1965572.0 (lanl/friendlyNets), a genome-scale metabolic model of Pseudoflavonifractor sp. An176: subsystems with one or two reactions
The model file names no subsystems; reactions are grouped by the subsystem or pathway that their identifiers have in BiGG, VMH, KEGG or MetaCyc, so a group may be only a fragment of its pathway.

1. (S)-3-Hydroxybutanoyl-CoA:NADP+ oxidoreductase, EC 1.1.1.157
   NADP + (S)-3-Hydroxybutyryl-CoA <-> NADPH + Acetoacetyl-CoA + H+  (cytosol)
   Genes: WP_087231520.1
2. 4-Carboxymuconolactone carboxy-lyase, EC 4.1.1.44
   4-Carboxymuconolactone + H+ -> 3-oxoadipate-enol-lactone + CO2  (cytosol)
   Genes: WP_087232429.1
Subsystem: Benzoate degradation

1. L-lysine carboxy-lyase (cadaverine-forming), EC 4.1.1.18
   L-Lysine + H+ -> CO2 + Cadaverine  (cytosol)
   Genes: WP_087234135.1
2. 6-Amino-2-oxohexanoate cyclation
   2-Oxo-6-aminocaproate -> delta1-Piperideine-2-carboxylate + H2O + H+  (cytosol)
Subsystem: Lysine degradation

1. S-ribosylhomocysteine lyase, EC 4.4.1.21
   S-Ribosylhomocysteine -> Homocysteine + 4-5-dihydroxy-2-3-pentanedione  (cytosol)
   Genes: WP_087233320.1
Subsystem: S-adenosyl-L-methionine cycle I

1. diphosphate phosphohydrolase, EC 3.6.1.1
   H2O + PPi -> 2 Phosphate + H+  (cytosol)
   Genes: WP_087234024.1
Subsystem: (aminomethyl)phosphonate degradation

1. ATP:acetate phosphotransferase, EC 2.7.2.1, 2.7.2.15
   ATP + Acetate <-> Acetylphosphate + ADP  (cytosol)
   Genes: WP_087234115.1
2. acetyl-CoA:phosphate acetyltransferase, EC 2.3.1.8
   Phosphate + Acetyl-CoA <-> CoA + Acetylphosphate  (cytosol)
   Genes: WP_087232907.1
Subsystem: Taurine and hypotaurine metabolism

1. 1D-myo-Inositol 1-phosphate phosphohydrolase, EC 3.1.3.25
   Inositol 1-phosphate + H2O -> L-Inositol + Phosphate  (cytosol)
   Genes: WP_242954955.1
2. 1D-myo-Inositol 4-phosphate phosphohydrolase, EC 3.1.3.25
   Inositol 4-phosphate + H2O -> Phosphate + L-Inositol  (cytosol)
   Genes: WP_242954955.1
Subsystem: Inositol phosphate metabolism

1. Acetyl-CoA:acetyl-CoA C-acetyltransferase, EC 2.3.1.9
   2 Acetyl-CoA <-> CoA + Acetoacetyl-CoA  (cytosol)
   Genes: WP_087232367.1 or WP_087232367.1
Subsystem: Fatty Acid Degradation

1. L-Aspartate-4-semialdehyde hydro-lyase (adding pyruvate and cyclizing), EC 4.2.1.52
   L-Aspartate4-semialdehyde + Pyruvate -> Dihydrodipicolinate + 2 H2O + H+  (cytosol)
   Genes: WP_087229349.1
Subsystem: L-lysine biosynthesis I

1. ATP:riboflavin 5'-phosphotransferase, EC 2.7.1.26
   Riboflavin + ATP -> FMN + ADP + H+  (cytosol)
   Genes: WP_087231634.1
2. ATP:FMN adenylyltransferase, EC 2.7.7.2
   ATP + FMN -> FAD + PPi  (cytosol)
   Genes: WP_087231634.1
Subsystem: Riboflavin metabolism

1. ammonia:NAD+ oxidoreductase, EC 1.7.1.10, 1.7.99.1
   H2O + NAD + NH3 <-> Hydroxylamine + NADH + 2 H+  (cytosol)
   Genes: WP_087228753.1
2. carbamate hydro-lyase, EC 3.5.1.110, 4.2.1.104
   Carbamate + 2 H+ -> CO2 + NH3  (cytosol)
Subsystem: Nitrogen metabolism

1. Farnesyl diphosphate:Isopentenyl diphosphate farnesyl cistransferase, EC 2.5.1.-
   Farnesyldiphosphate + Isopentenyldiphosphate -> trans,trans,cis-Geranylgeranyl diphosphate + PPi + H+  (cytosol)
   Genes: WP_087231797.1
Subsystem: rubber biosynthesis

1. D-Fructose 1-phosphate D-glyceraldehyde-3-phosphate-lyase, EC 4.1.2.13
   D-fructose-1-phosphate <-> D-Glyceraldehyde + Glycerone-phosphate  (cytosol)
   Genes: WP_087229829.1
2. D-Mannitol-1-phosphate:NAD+ 5-oxidoreductase, EC 1.1.1.140
   NAD + D-mannitol-1-phosphate -> NADH + H+ + 6-O-phosphonato-beta-D-fructofuranose  (cytosol)
Subsystem: Fructose and mannose metabolism

1. Phosphoenolpyruvate:glycerone phosphotransferase, EC 2.7.1.121
   Glycerone + Phosphoenolpyruvate <-> Pyruvate + Glycerone-phosphate  (cytosol)
   Genes: WP_087230097.1 or WP_087231177.1
Subsystem: glycerol degradation V

1. L-cysteinylglycine dipeptidase, EC 3.4.11.1, 3.4.11.2, 3.4.11.23
   H2O + Cys-Gly <-> Glycine + L-Cysteine  (cytosol)
   Genes: WP_087233088.1 or WP_087230749.1
2. glutathione gamma-glutamylaminopeptidase, EC 2.3.2.2, 3.4.19.13
   L-Glutamate + Cys-Gly -> H2O + GSH  (cytosol)
Subsystem: Glutathione metabolism

1. F(1)-ATPase, EC 3.6.3.14, 7.1.2.2
   ADP [cytosol] + Phosphate [cytosol] + 4 H+ [extracellular space] <-> H2O [cytosol] + ATP [cytosol] + 3 H+ [cytosol]
   Genes: WP_087231637.1 or WP_087231601.1 or (WP_087231607.1 and WP_087231616.1 and WP_087231613.1 and WP_087231619.1 and WP_087231610.1)
2. coupling factors (F0, F1 and CF1), EC 3.6.3.14, 7.1.2.2
   ADP [cytosol] + Phosphate [cytosol] + 4 H+ [extracellular space] -> H2O [cytosol] + ATP [cytosol] + 3 H+ [cytosol]
Subsystem: ATP biosynthesis

1. 4-fumarylacetoacetate fumarylhydrolase, EC 3.7.1.2
   Acetoacetate + H+ + Fumarate <-> Fumarylacetoacetate + H2O  (cytosol)
   Genes: WP_087233908.1
Subsystem: Tyrosine metabolism

1. S-adenosyl-L-methionine:uroporphyrinogen-III C-methyltransferase, EC 2.1.1.107
   S-Adenosyl-L-methionine + UroporphyrinogenIII <-> Precorrin 1 + S-Adenosyl-homocysteine + H+  (cytosol)
   Genes: WP_087234014.1
2. S-adenosyl-L-methionine:precorrin-1 C-methyltransferase, EC 2.1.1.107
   S-Adenosyl-L-methionine + Precorrin 1 <-> S-Adenosyl-homocysteine + Precorrin 2  (cytosol)
   Genes: WP_087234014.1
Subsystem: adenosylcobalamin biosynthesis II (aerobic)

1. alanine racemase, EC 5.1.1.1
   L-Alanine <-> D-Alanine  (cytosol)
   Genes: WP_087230465.1 or WP_087229087.1
2. D-AlanineD-Alanine ligase (ADP-forming), EC 6.3.2.4
   ATP + 2 D-Alanine -> ADP + Phosphate + H+ + Ala-Ala  (cytosol)
   Genes: WP_087228921.1
Subsystem: D-Alanine metabolism

1. Acetoacetate:CoA ligase (AMP-forming), EC 6.2.1.16
   ATP + CoA + Acetoacetate -> PPi + AMP + H+ + Acetoacetyl-CoA  (cytosol)
   Genes: WP_087231745.1
Subsystem: Butanoate metabolism

1. adenosine 3',5'-bisphosphate,sulfite:oxidized-thioredoxin oxidoreductase (3'-phosphoadenosine-5'-phosphosulfate -forming), EC 1.8.4.8
   3-phosphoadenylylsulfate + trdrd -> Adenosine 3-5-bisphosphate + H+ + Sulfite + trdox  (cytosol)
   Genes: WP_275532466.1 or WP_087233808.1
Subsystem: Sulfur metabolism

1. ATP:selenide, water phosphotransferase, EC 2.7.9.3
   Selenide + H2O + ATP -> Selenophosphate + Phosphate + AMP + 2 H+  (cytosol)
   Genes: WP_087228748.1
Subsystem: Selenocompound metabolism

1. ATP:glycerol 3-phosphotransferase, EC 2.7.1.30
   ATP + Glycerol -> ADP + H+ + Glycerol-3-phosphate  (cytosol)
   Genes: WP_087233037.1
2. D-Glyceraldehyde:NAD+ oxidoreductase, EC 1.2.1.3
   H2O + NAD + D-Glyceraldehyde -> NADH + 2 H+ + Glycerate  (cytosol)
   Genes: WP_087230776.1
Subsystem: Glycerolipid metabolism

1. acyl-coenzyme A ligase, EC 6.2.1.3
   ATP + CoA + ocdca -> PPi + AMP + H+ + strcoa  (cytosol)
   Genes: WP_087231745.1
2. acyl-coenzyme A ligase, EC 6.2.1.3
   ATP + CoA + Myristic acid -> PPi + AMP + H+ + Myristoyl-CoA  (cytosol)
   Genes: WP_087231745.1
Subsystem: long-chain fatty acid activation

1. L-ascorbate transport via PEP:Pyr PTS (periplasm)
   L-Ascorbate [extracellular space] + Phosphoenolpyruvate [cytosol] <-> L-Ascorbate 6-phosphate [cytosol] + Pyruvate [cytosol]
   Genes: WP_087231173.1
Subsystem: L-ascorbate degradation I (bacterial, anaerobic)

1. 3-aminopropanal:NAD+ oxidoreductase, EC 1.2.1.-, 1.2.1.19, 1.2.1.3
   beta-Alanine + NADH + 2 H+ <-> 3-Aminopropanal + H2O + NAD  (cytosol)
   Genes: WP_087230776.1
Subsystem: beta-Alanine metabolism

1. 4-Nitrophenyl phosphate phosphohydrolase, EC 3.1.3.1, 3.1.3.2, 3.1.3.41
   4-Nitrophenyl phosphate + H2O -> PNP + Phosphate  (cytosol)
   Genes: WP_087233202.1 or WP_087232916.1
Subsystem: Aminobenzoate degradation

1. (R)-3-Hydroxytetradecanoly-[acyl-carrier-protein]:UDP-N-acetyl-glucosamine 3-O-(3-hydroxytetradecanoyl)transferase, EC 2.3.1.129
   UDP-N-acetylglucosamine + H+ + HMA -> UDP-3-O-(beta-hydroxymyristoyl)-N-acetylglucosamine + ACP  (cytosol)
   Genes: WP_087229446.1 or WP_087234246.1
Subsystem: Lipopolysaccharide biosynthesis

1. acyl-[acyl-carrier-protein] synthetase  (n-C10:0), EC 6.2.1.20
   Decanoate + ATP + ACP -> PPi + AMP + H+ + Decanoyl-ACP  (cytosol)
   Genes: WP_087229446.1 or WP_087234246.1
Subsystem: 9-decynoate biosynthesis

1. ATP:Sedoheptulose 7-phosphate 1-phosphotransferase, EC 2.7.1.11
   ATP + Sedoheptulose7-phosphate -> ADP + H+ + Sedoheptulose 1,7-bisphosphate  (cytosol)
   Genes: WP_087229850.1 or WP_087229832.1
Subsystem: sedoheptulose bisphosphate bypass

1. L-Phenylalanine:2-oxoglutarate aminotransferase, EC 2.6.1.1, 2.6.1.5, 2.6.1.57
   2-Oxoglutarate + L-Phenylalanine <-> L-Glutamate + Phenylpyruvate  (cytosol)
   Genes: WP_158096750.1 or WP_204221565.1 or WP_087232817.1 or WP_087230109.1 or WP_087233919.1
Subsystem: Phenylalanine metabolism

1. thiamin phosphate synthase, EC 2.5.1.3
   (2R,5Z)-4-methyl-5-[2-(phosphonatooxy)ethylidene]-2,5-dihydro-1,3-thiazole-2-carboxylate + 2 H+ + 4-Amino-2-methyl-5-diphosphomethylpyrimidine -> CO2 + PPi + Thiamine phosphate  (cytosol)
   Genes: WP_087228834.1
Subsystem: thiamine diphosphate biosynthesis I (E. coli)

1. rxn46694_c0, EC 2.5.1.129
   FMNH2 + DMAP <-> 3,3,4,5-tetramethyl-7-[(2S,3S,4R)-2,3,4-trihydroxy-5-(phosphonatooxy)pentyl]-2,3-dihydro-1H,7H-naphtho[1,8-fg]pteridine-9,11(8H,10H)-dione + Phosphate  (cytosol)
   Genes: WP_158096743.1
Subsystem: prenylated FMNH2 biosynthesis

1. S-methyl-5'-thioadenosine amidohydrolase, EC 3.5.4.31
   H2O + H+ + 5-Methylthioadenosine -> 5'-Deoxy-5'-methylthioinosine + NH3  (cytosol)
   Genes: WP_087234421.1
Subsystem: S-methyl-5'-thioadenosine degradation III

1. rxn43581_c0, EC 1.17.7.3
   Oxidized-flavodoxins + H2O + 1-Hydroxy-2-methyl-2-butenyl 4-diphosphate <-> Reduced-flavodoxins + 2 H+ + 2-C-methyl-D-erythritol2-4-cyclodiphosphate  (cytosol)
   Genes: WP_087231788.1
Subsystem: methylerythritol phosphate pathway I

1. maltodextrin phosphorylase, EC 2.4.1.1
   Phosphate + Maltotetraose -> Glucose-1-phosphate + Amylotriose  (cytosol)
   Genes: WP_087231871.1 or WP_087230232.1
Subsystem: glycogen degradation I

1. rxn02989
   2-Amino-3-carboxymuconate semialdehyde -> Quinolinate + H2O  (cytosol)
Subsystem: Tryptophan metabolism

1. RXN-8243
   H2O2 + 2-Oxo-6-aminocaproate -> 5-Aminopentanoate + H2O + CO2  (cytosol)
Subsystem: L-lysine degradation VII

1. UDP-N-acetyl-D-mannosamine:N-acetyl-beta-D-glucosaminyldiphosphoundecaprenol beta-1,4-N-acetylmannosaminyltransferase, EC 2.4.1.187
   UDP-N-acetyl-D-mannosamine + Undecaprenyl diphospho N-acetyl-glucosamine -> N-Acetyl-beta-D-mannosaminyl-1,4-N-acetyl-D- glucosaminyldiphosphoundecaprenol + UDP  (cytosol)
Subsystem: poly(ribitol phosphate) wall teichoic acid biosynthesis I (B. subtilis)

1. UDP-N-acetyl-D-glucosamine:undecaprenyl-phosphate N-acetyl-D-glucosamine phosphotransferase, EC 2.7.8.33
   UDP-N-acetylglucosamine + Undecaprenylphosphate -> UMP + Undecaprenyl diphospho N-acetyl-glucosamine  (cytosol)
Subsystem: enterobacterial common antigen biosynthesis

1. UDPglucose:D-glucose-6-phosphate 1-alpha-D-glucosyltransferase, EC 2.4.1.15
   UDP + Trehalose 6-phosphate -> UDP-glucose + D-glucose-6-phosphate  (cytosol)
Subsystem: trehalose biosynthesis I

1. pyridoxal 5'-phosphate synthase (glutamine hydrolyzing), EC 4.3.3.6
   L-Glutamine + ribose-5-phosphate + Glyceraldehyde3-phosphate -> 3 H2O + Phosphate + Pyridoxal phosphate + L-Glutamate + H+  (cytosol)
Subsystem: pyridoxal 5'-phosphate biosynthesis II

1. phosphate:oxaloacetate carboxy-lyase (phosphorylating), EC 4.1.1.31
   Phosphate + Oxaloacetate -> Phosphoenolpyruvate + H2CO3  (cytosol)
Subsystem: mixed acid fermentation

1. rxn41492_c0
   Dehydroalanine -> 2-iminiopropanoate  (cytosol)
2. rxn44493_c0
   H2O + 2-iminiopropanoate -> NH3 + Pyruvate  (cytosol)
Subsystem: L-methionine biosynthesis I

1. rxn47875_c0
   L-Cysteine -> H+ + H2S + Dehydroalanine  (cytosol)
Subsystem: L-cysteine degradation II